blankName (saracardoso/Metabolic_Models): Tyrosine metabolism
Organism: Homo sapiens
53 reactions and 40 genes.

1. MAR04681, EC 4.1.1.28
   H+ + phenylalanine -> CO2 + phenethylamine  (cytosol)
   Genes: DDC
   KEGG R00699; MetaNetX MNXR102650 Closed in the default model.

2. MAR04682, EC 1.4.3.4, 1.4.3.21
   H2O + O2 + phenethylamine -> H+ + H2O2 + NH3 + phenylacetaldehyde  (cytosol)
   Genes: AOC1 or MAOB or AOC3 or AOC2 or MAOA
   KEGG R02613; MetaNetX MNXR102461 Closed in the default model.

3. MAR04683, EC 1.2.1.5, 1.2.1.39
   H2O + NAD+ + phenylacetaldehyde -> 2 H+ + NADH + phenylacetate  (cytosol)
   Genes: ALDH3B1 or ALDH3A1 or ALDH3B2 or ALDH1A3
   Evidence: PMID 15230339
   KEGG R02536; MetaNetX MNXR95743 Closed in the default model.

4. MAR04686, EC 1.2.1.5
   2 H+ + NADPH + phenylacetate -> H2O + NADP+ + phenylacetaldehyde  (cytosol)
   Genes: ALDH3B1 or ALDH3A1 or ALDH3B2 or ALDH1A3
   Evidence: PMID 17379813, 18621017
   KEGG R02537; MetaNetX MNXR95742 Closed in the default model.

5. Formation of Tyraminium
   H+ + NADPH + O2 + phenethylamine -> H2O + NADP+ + tyramine  (cytosol)
   Evidence: PMID 23683503 Closed in the default model.

6. MAR08535, EC 2.8.2.1
   PAPS + tyramine -> H+ + PAP + tyramine-O-sulfate  (cytosol)
   Genes: SULT1A1 or SULT1A2 or SULT1A4 or SULT1A3
   MetaNetX MNXR104984 Closed in the default model.

7. Formation of Dopamine
   H+ + NADPH + O2 + tyramine -> dopamine + H2O + NADP+  (cytosol)
   Evidence: PMID 23683503 Closed in the default model.

8. MAR07689, EC 2.8.2.1
   dopamine + PAPS -> dopamine-3-O-sulfate + H+ + PAP  (cytosol)
   Genes: SULT1A1 or SULT1A2 or SULT1A4 or SULT1A3
   MetaNetX MNXR97755

9. Dopamine 4-O-Sulfotransferase, EC 2.8.2.1
   dopamine + PAPS -> H+ + PAP + Dopamine 4-O-Sulphate  (cytosol)
   Genes: SULT1A1 or SULT1A3
   Evidence: PMID 23683503

10. Dopamine 4-O-Glucuronidation, EC 2.4.1.17
   dopamine + UDP-glucuronate -> H+ + UDP + Dopamine-4-O-Glucuronide  (cytosol)
   Genes: (CHPF and CHSY1) or CSGALNACT1 or CSGALNACT2 or CHSY3
   Evidence: PMID 19116261 Closed in the default model.

11. Dopamine 3-O-Glucuronidation, EC 2.4.1.17
   dopamine + UDP-glucuronate -> H+ + UDP + Dopamine-3-O-Glucuronide  (cytosol)
   Genes: (CHPF and CHSY1) or CSGALNACT1 or CSGALNACT2 or CHSY3
   Evidence: PMID 23683503 Closed in the default model.

12. Tyrosinase: Dopamine Oxidation, EC 1.14.18.1
   2 dopamine + O2 -> 2 dopamine-O-quinone + 2 H2O  (cytosol)
   Genes: TYR
   Evidence: PMID 10563835

13. Dopamine-O-Quinone Cysteine Addition
   cysteine + dopamine-O-quinone -> 5-S-Cysteinyldopamine  (cytosol)
   Evidence: PMID 9952424 Closed in the default model.

14. MAR04702, EC 4.1.1.-
   homogentisate + NADPH + O2 -> CO2 + gentisate aldehyde + H2O + NADP+  (cytosol)
   KEGG R02518; MetaNetX MNXR107561

15. MAR04703, EC 1.2.1.29
   gentisate aldehyde + H2O + NAD+ -> 2,5-dihydroxybenzoate + 2 H+ + NADH  (cytosol)
   Genes: AOX1
   Evidence: PMID 11569919, 16143537
   KEGG R02655; MetaNetX MNXR105348

16. MAR04704, EC 1.2.3.1
   gentisate aldehyde + H2O + O2 -> 2,5-dihydroxybenzoate + H+ + H2O2  (cytosol)
   Genes: AOX1
   Evidence: PMID 11569919, 16143537
   KEGG R02657; MetaNetX MNXR105349 Closed in the default model.

17. MAR07701, EC 1.11.1.-, 1.6.3.1
   H+ + NADPH + O2 -> H2O2 + NADP+  (cytosol)
   Genes: DUOX1 or DUOX2
   Rhea 11261, 11260; KEGG R07172; MetaNetX MNXR100492 Closed in the default model.

18. MAR08094
   noradrenaline + PAPS -> H+ + norepinephrine sulfate + PAP  (cytosol)
   Genes: SULT1A3
   MetaNetX MNXR102016

19. MAR08529, EC 1.4.3.6, 1.4.3.21, 1.4.3.22
   H2O + methylamine + O2 -> formaldehyde + H+ + H2O2 + NH3  (cytosol)
   Genes: AOC1 or AOC3 or AOC2
   KEGG R06154; MetaNetX MNXR101406 Closed in the default model.

20. MAR03935, EC 4.4.1.22
   formaldehyde + GSH <-> hydroxymethylglutathione  (cytosol)
   Genes: HMGCL
   KEGG R06982; MetaNetX MNXR105462, MNXR99239

21. MAR08530, EC 1.1.1.1
   formaldehyde + GSH + NAD+ -> formylglutathione + H+ + NADH  (cytosol)
   Genes: ADHFE1 or ADH6 or ADH1A or ADH7 or ADH1B or ADH5 or ADH4 or ADH1C
   MetaNetX MNXR99238 Closed in the default model.

22. MAR08534, EC 2.8.2.1
   PAPS + triiodothyronine -> 3,5,3-triiodothyronine-4-sulfate + H+ + PAP  (cytosol)
   Genes: SULT1A1 or SULT1A2 or SULT1A4 or SULT1A3
   MetaNetX MNXR104937 Closed in the default model.

23. MAR08537, EC 1.14.16.2
   O2 + tetrahydrobiopterin + tyrosine -> 4alpha-hydroxytetrahydrobiopterin + L-dopa  (cytosol)
   Genes: TH
   KEGG R07212; MetaNetX MNXR104986 Closed in the default model.

24. MAR08542, EC 1.14.18.1
   2 L-dopa + O2 -> 2 H2O + 2 L-dopaquinone  (cytosol)
   Genes: TYR
   Rhea 34288, 34287; KEGG R00045; MetaNetX MNXR104992

25. MAR08541, EC 1.14.18.1
   O2 + 2 tyrosine -> 2 L-dopa  (cytosol)
   Genes: TYR
   KEGG R00031; MetaNetX MNXR104991 Closed in the default model.

26. Methylamine Oxidase, EC 1.4.3.6
   H2O + methylamine + O2 -> formaldehyde + H2O2 + NH4+  (cytosol)
   Genes: AOC1 or AOC3 or AOC2
   Evidence: PMID 11136547, 14715500, 9131641
   Rhea 59421, 59420; MetaNetX MNXR101406 Closed in the default model.

27. Acetylation of Tyrosine, EC 2.3.1.1
   acetyl-CoA + tyrosine -> CoA + H+ + N-Acetyl-Tyrosine  (mitochondria)
   Evidence: PMID 7705801, 2507878, 11005799 Closed in the default model.

28. Alternative Route for Formation of Succinylacetone, from Fumarylacetoacetate
   fumarylacetoacetate + H+ + NADH -> NAD+ + Succinyl-Acetoacetate  (cytosol)
   Evidence: PMID 270706, 8790725, 12052898, 16448836, 7246125, 8776026

29. Alternative Route for Formation of Succinylacetone, from Succinyl-Acetoacetate
   H+ + Succinyl-Acetoacetate -> CO2 + Succinylacetone  (cytosol)
   Evidence: PMID 270706, 8790725, 12052898, 16448836, 7246125, 8776026

30. Alternative Route for Formation of Succinylacetone, from Maleylacetoacetate
   4-maleylacetoacetate + H+ + NADH -> NAD+ + Succinyl-Acetoacetate  (cytosol)
   Evidence: PMID 270706, 8790725, 12052898, 16448836, 7246125, 8776026 Closed in the default model.

31. Formation of Vanilpyruvic Acid from Vanilalanine, EC 2.6.1.2
   3-O-methyldopa + AKG -> glutamate + Vanilpyruvic Acid  (cytosol)
   Genes: GPT2 or GPT Closed in the default model.

32. Formation of Vanil-Lactate
   H+ + NADH + Vanilpyruvic Acid -> NAD+ + Vanil-Lactate  (cytosol) Closed in the default model.

33. Acetylation of 3-Methoxy-Tyrosine
   acetyl-CoA + 3-O-methyldopa -> CoA + H+ + N-Acetylvanilalanine  (mitochondria) Closed in the default model.

34. 3, 4-Dihydroxyphenylethanol:NADP+ Reductase, EC 1.1.1.2
   3,4-dihydroxyphenylacetaldehyde + H+ + NADPH -> NADP+ + 3,4-Dihydroxyphenylethanol  (cytosol)
   Genes: AKR1A1
   Evidence: PMID 10797558

35. Gamma-Glutamyltransferase, EC 2.3.2.2
   H2O + 5-S-glutathionyl-L-dopa <-> glutamate + 5-S-Cysteinylglycine Dopa  (extracellular)
   Genes: GGT5
   Evidence: PMID 9195564

36. Cysteinylglycine Dipeptidase
   H2O + 5-S-Cysteinylglycine Dopa -> glycine + 5-S-cysteinyldopa  (extracellular)
   Evidence: PMID 9195564 Closed in the default model.

37. MAR04685, EC 1.2.1.5, 1.2.1.39
   H2O + NAD+ + phenylacetaldehyde -> 2 H+ + NADH + phenylacetate  (mitochondria)
   Genes: ALDH3B1 or ALDH3A1 or ALDH3B2 or ALDH1A3
   Evidence: PMID 15230339
   KEGG R02536; MetaNetX MNXR95743 Closed in the default model.

38. MAR04687, EC 1.2.1.5
   2 H+ + NADPH + phenylacetate -> H2O + NADP+ + phenylacetaldehyde  (mitochondria)
   Genes: ALDH3B1 or ALDH3A1 or ALDH3B2 or ALDH1A3
   Evidence: PMID 17379813, 18621017
   KEGG R02537; MetaNetX MNXR95742 Closed in the default model.

39. MAR06988, EC 1.11.1.8
   2 H+ + H2O2 + 2 iodide -> 2 H2O + iodine  (cytosol)
   Genes: TPO
   KEGG R02810; MetaNetX MNXR104857

40. MAR08543, EC 1.11.1.8
   3-iodo-L-tyrosine + iodine -> 3,5-diiodo-L-tyrosine + H+ + iodide  (cytosol)
   Genes: TPO
   MetaNetX MNXR100792

41. MAR08544, EC 1.11.1.8
   iodine + tyrosine -> 3-iodo-L-tyrosine + H+ + iodide  (cytosol)
   Genes: TPO
   MetaNetX MNXR100795

42. MAR08533, EC 1.14.18.1
   2 2-carboxy-2,3-dihydro-5,6-dihydroxyindole + O2 -> 2 H2O + 2 L-dopachrome  (cytosol)
   Genes: TYR
   MetaNetX MNXR97753 Closed in the default model.

43. MAR09733
   H+ + L-dopachrome -> CO2 + 5,6-dihydroxyindole  (cytosol)
   KEGG R03674; MetaNetX MNXR108330 Closed in the default model.

44. MAR09734, EC 1.14.18.1
   O2 + 2 5,6-dihydroxyindole -> 2 H2O + 2 indole-5,6-quinone  (cytosol)
   Genes: TYR
   Rhea 33516, 33515; KEGG R04884; MetaNetX MNXR109190 Closed in the default model.

45. MAR08540
   5,6-dihydroxyindole-2-carboxylate + O2 + indole-5,6-quinone -> H2O + eumelanin  (cytosol)
   MetaNetX MNXR104987 Closed in the default model.

46. RE3198C
   H+ + L-dopachrome + NADH -> 2-carboxy-2,3-dihydro-5,6-dihydroxyindole + NAD+  (cytosol)
   Evidence: PMID 11744399
   MetaNetX MNXR103828 Closed in the default model.

47. L-Dopachrome Decarboxylation
   H+ + L-dopachrome -> CO2 + dopaminochrome  (cytosol)
   Evidence: PMID 23683503 Closed in the default model.

48. 2, 3-Dihydro-1H-Indole-5, 6-Dione Tautomerization
   2,3-Dihydro-1H-Indole-5,6-Dione <-> dopaminochrome  (cytosol)

49. Tyrosinase: 5, 6-Dihydroxyindole Oxygen Oxidoreductase, EC 1.14.18.1
   2 dopaminochrome + O2 -> 2 H2O + 2 indole-5,6-quinone  (cytosol)
   Genes: TYR
   Evidence: PMID 24548101 Closed in the default model.

50. Leukoaminochrome Autoxidation
   leukoaminochrome + O2 -> H2O2 + 2,3-Dihydro-1H-Indole-5,6-Dione  (cytosol)
   Evidence: PMID 22966478 Closed in the default model.

51. Dt-Diaphorase: NADP Quinone Oxireductase
   H+ + NADPH + 2,3-Dihydro-1H-Indole-5,6-Dione -> leukoaminochrome + NADP+  (cytosol)
   Genes: NQO1
   Evidence: PMID 22966478

52. Dt-Diaphorase: NAD Quinone Oxireductase
   H+ + NADH + 2,3-Dihydro-1H-Indole-5,6-Dione -> leukoaminochrome + NAD+  (cytosol)
   Genes: NQO1
   Evidence: PMID 22966478

53. 2, 3-Dihydro-1H-Indole-5, 6-Dione Glutathione Conjugation, EC 2.5.1.18
   GSH + 2,3-Dihydro-1H-Indole-5,6-Dione -> 4-S-Glutathionyl-5,6-Dihydroxyindoline  (cytosol)
   Genes: GSTM2
   Evidence: PMID 24548101 Closed in the default model.

Genes: HMGCL, DDC, AOC1, MAOB, AOC3, AOC2, MAOA, ALDH3B1, ALDH3A1, ALDH3B2, ALDH1A3, AOX1, TPO, SULT1A1, SULT1A2, SULT1A4, SULT1A3, DUOX1, DUOX2, ADHFE1, ADH6, ADH1A, ADH7, ADH1B, ADH5, ADH4, ADH1C, TYR, TH, GPT2, GPT, CHPF, CHSY1, CSGALNACT1, CSGALNACT2, CHSY3, AKR1A1, GGT5, NQO1, GSTM2